Cardiolipin Biosynthesis CL(22:5(7Z,10Z,13Z,16Z,19Z)/16:0/14:0/18:2(9Z,12Z)) (SMP0234005)

Organism: Homo sapiens
Category: Metabolite Pathway / Metabolic

Reactions among these elements
1. Cytidine triphosphate + PA(22:5(7Z,10Z,13Z,16Z,19Z)/16:0) => Pyrophosphate + CDP-DG(22:5(7Z,10Z,13Z,16Z,19Z)/16:0); catalyst: Phosphatidate cytidylyltransferase 2 (CDS2)
2. Dihydroxyacetone phosphate + NADH => Glycerol 3-phosphate + NAD; catalyst: Glycerol-3-phosphate dehydrogenase [NAD(+)], cytoplasmic (GPD1)
3. CDP-DG(22:5(7Z,10Z,13Z,16Z,19Z)/16:0) + Glycerol 3-phosphate => PGP(22:5(7Z,10Z,13Z,16Z,19Z)/16:0) + Cytidine monophosphate; catalyst: CDP-diacylglycerol--glycerol-3-phosphate 3-phosphatidyltransferase, mitochondrial (PGS1)
4. Clupanodonoyl-CoA + Glycerol 3-phosphate => Coenzyme A + LysoPA(22:5(7Z,10Z,13Z,16Z,19Z)/0:0); catalyst: Glycerol-3-phosphate acyltransferase (GPAM)

Proteins
Glycerol-3-phosphate dehydrogenase [NAD(+)], cytoplasmic (GPD1, P21695); 1-Acyl-sn-glycerol-3-phosphate acyltransferase epsilon (AGPAT5, Q9NUQ2); Phosphatidate cytidylyltransferase 2 (CDS2, O95674); CDP-diacylglycerol--glycerol-3-phosphate 3-phosphatidyltransferase, mitochondrial (PGS1, Q32NB8); Phosphatidylglycerophosphatase and protein-tyrosine phosphatase 1 (PTPMT1, Q8WUK0); Cardiolipin synthase (CRLS1, Q9UJA2); Glycerol-3-phosphate acyltransferase

Genes in the diagram
GPAM

Metabolites
CDP-DG(14:0/18:2(9Z,12Z)); CDP-DG(22:5(7Z,10Z,13Z,16Z,19Z)/16:0); Clupanodonoyl-CoA; Coenzyme A; Cytidine monophosphate; Cytidine triphosphate; Dihydroxyacetone phosphate; Glycerol 3-phosphate; Hydrogen Ion; LysoPA(22:5(7Z,10Z,13Z,16Z,19Z)/0:0); NAD; NADH; PA(22:5(7Z,10Z,13Z,16Z,19Z)/16:0); PG(16:0/16:0); PGP(22:5(7Z,10Z,13Z,16Z,19Z)/16:0); Phosphate; Pyrophosphate; Water

Description
Cardiolipin (CL) is an important component of the inner mitochondrial membrane where it constitutes about 20% of the total lipid composition. It is essential for the optimal function of numerous enzymes that are involved in mitochondrial energy metabolism (Wikipedia). Cardiolipin biosynthesis occurs mainly in the mitochondria, but there also exists an alternative synthesis route for CDP-diacylglycerol that takes place in the endoplasmic reticulum. This second route may supplement this pathway. All membrane-localized enzymes are coloured dark green in the image. First, dihydroxyacetone phosphate (or glycerone phosphate) from glycolysis is used by the cytosolic enzyme glycerol-3-phosphate dehydrogenase [NAD(+)] to synthesize sn-glycerol 3-phosphate. Second, the mitochondrial outer membrane enzyme glycerol-3-phosphate acyltransferase esterifies an acyl-group to the sn-1 position of sn-glycerol 3-phosphate to form 1-acyl-sn-glycerol 3-phosphate (lysophosphatidic acid or LPA). Third, the enzyme 1-acyl-sn-glycerol-3-phosphate acyltransferase converts LPA into phosphatidic acid (PA or 1,2-diacyl-sn-glycerol 3-phosphate) by esterifying an acyl-group to the sn-2 position of the glycerol backbone. PA is then transferred to the inner mitochondrial membrane to continue cardiolipin synthesis. Fourth, magnesium-dependent phosphatidate cytidylyltransferase catalyzes the conversion of PA into CDP-diacylglycerol. Fifth, CDP-diacylglycerol--glycerol-3-phosphate 3-phosphatidyltransferase synthesizes phosphatidylglycerophosphate (PGP). Sixth, phosphatidylglycerophosphatase and protein-tyrosine phosphatase dephosphorylates PGP to form phosphatidylglycerol (PG). Last, cardiolipin synthase catalyzes the synthesis of cardiolipin by transferring a phosphatidyl group from a second CDP-diacylglycerol to PG. It requires a divalent metal cation cofactor.

References
PMID 16678169, PMID 21173190, PMID 22409430, PMID 16460752, PMID 24549054, PMID 7772607, PMID 14702039, PMID 17974005